One subsystem of Lactobacillus acidophilus ATCC 4356 (Tjmoutinho/Lactobacillus), a genome-scale metabolic model of Lactobacillus acidophilus: 4 reactions and 4 genes.
The model file names no subsystems; reactions are grouped by the subsystem or pathway that their identifiers have in BiGG, VMH, KEGG or MetaCyc, so a group may be only a fragment of its pathway.

1. beta-D-Galactosyl-1,4-beta-D-glucosylceramide galactohydrolase, EC 3.2.1.23
   H2O + LacCer <-> Galactose + Glucocerebroside  (cytosol)
   Genes: 1579_._22_._peg_._1333 or 1579_._22_._peg_._1433

2. beta-D-Galactosyl-1,4-beta-D-glucosylceramide galactohydrolase, EC 3.2.1.23
   H2O + LacCer <-> beta D-Galactose + Glucocerebroside  (cytosol)
   Genes: 1579_._22_._peg_._1333 or 1579_._22_._peg_._1433

3. Sphingomyelin cholinephosphohydrolase, EC 3.1.4.12
   H2O + Sphingomyelin <-> H+ + Ceramide + Phosphocholine  (cytosol)
   Genes: 1579_._22_._peg_._939

4. Acylneuraminyl hydrolase, EC 3.2.1.18
   Neu5Ac + Cerebroside <-> H2O + GM4  (cytosol)
   Genes: 1579_._22_._peg_._877

Genes: 1579_._22_._peg_._1333, 1579_._22_._peg_._1433, 1579_._22_._peg_._939, 1579_._22_._peg_._877

Subsystem: Sphingolipid metabolism